One subsystem of Lactobacillus jensenii SJ-7A-US (Tjmoutinho/Lactobacillus), a genome-scale metabolic model of Lactobacillus jensenii: 8 reactions and 5 genes.
The model file names no subsystems; reactions are grouped by the subsystem or pathway that their identifiers have in BiGG, VMH, KEGG or MetaCyc, so a group may be only a fragment of its pathway.

1. 5,10-methylenetetrahydrofolate:NADP+ oxidoreductase, EC 1.5.1.5
   NADP + 5-10-Methylenetetrahydrofolate <-> NADPH + 5-10-Methenyltetrahydrofolate  (cytosol)
   Genes: 575607_._3_._peg_._128 and 575607_._3_._peg_._128

2. 5,10-Methenyltetrahydrofolate 5-hydrolase(decyclizing), EC 3.5.4.9
   H2O + 5-10-Methenyltetrahydrofolate <-> H+ + 10-Formyltetrahydrofolate  (cytosol)
   Genes: 575607_._3_._peg_._776 or (575607_._3_._peg_._128 and 575607_._3_._peg_._128)

3. Formate:tetrahydrofolate ligase (ADP-forming), EC 6.3.4.3
   ATP + Formate + Tetrahydrofolate <-> ADP + Phosphate + 10-Formyltetrahydrofolate  (cytosol)
   Genes: 575607_._3_._peg_._776

4. 5-Formyltetrahydrofolate:L-glutamate N-formiminotransferase, EC 2.1.2.5
   L-Glutamate + 5-Formyltetrahydrofolate <-> H+ + Tetrahydrofolate + N-Formyl-L-glutamate  (cytosol)
   Genes: 575607_._3_._peg_._118

5. 5,6,7,8-Tetrahydrofolate:NADP+ oxidoreductase, EC 1.5.1.3
   NADP + Tetrahydrofolate <-> NADPH + H+ + Dihydrofolate  (cytosol)
   Genes: 575607_._3_._peg_._23

6. Dihydrofolate:NADP+ oxidoreductase, EC 1.5.1.3
   NADP + Dihydrofolate <-> NADPH + H+ + Folate  (cytosol)
   Genes: 575607_._3_._peg_._23

7. 5-Formyltetrahydrofolate cyclo-ligase (ADP-forming), EC 6.3.3.2
   ATP + 5-Formyltetrahydrofolate -> ADP + Phosphate + 5-10-Methenyltetrahydrofolate  (cytosol)
   Genes: 575607_._3_._peg_._1556

8. 5-methyltetrahydrofolate:NADP+ oxidoreductase, EC 1.5.1.20
   NADPH + H+ + 5-10-Methylenetetrahydrofolate -> NADP + 5-Methyltetrahydrofolate  (cytosol)

Genes: 575607_._3_._peg_._128, 575607_._3_._peg_._118, 575607_._3_._peg_._776, 575607_._3_._peg_._1556, 575607_._3_._peg_._23

Subsystem: One carbon pool by folate